Lipoic acid metabolism - Escherichia coli K-12 DH10B
KEGG pathway ecd00785
Organism: Escherichia coli K-12 DH10B (Prokaryotes > Bacteria > Enterobacteria > Escherichia)
The steps and any description are KEGG's general ones. This genome's genes are matched to them by orthology.
Class: Metabolism > Metabolism of cofactors and vitamins

Pyruvate oxidation, pyruvate => acetyl-CoA (module M00307, complete in this genome):
Step 1: Pyruvate + Thiamin diphosphate => 2-(alpha-Hydroxyethyl)thiamine diphosphate. Pyruvate + Thiamin diphosphate <=> 2-(alpha-Hydroxyethyl)thiamine diphosphate + CO2 (R00014, EC 1.2.4.1). Catalysed by pyruvate dehydrogenase E1 component: aceE (ECDH10B_0094).
Step 2: 2-(alpha-Hydroxyethyl)thiamine diphosphate + Enzyme N6-(lipoyl)lysine <=> [Dihydrolipoyllysine-residue acetyltransferase] S-acetyldihydrolipoyllysine + Thiamin diphosphate (R03270, EC 1.2.4.1). Catalysed by pyruvate dehydrogenase E1 component: aceE.
Step 3: [Dihydrolipoyllysine-residue acetyltransferase] S-acetyldihydrolipoyllysine => Acetyl-CoA + Enzyme N6-(dihydrolipoyl)lysine. Acetyl-CoA + Enzyme N6-(dihydrolipoyl)lysine <=> CoA + [Dihydrolipoyllysine-residue acetyltransferase] S-acetyldihydrolipoyllysine (R02569, EC 2.3.1.12). Catalysed by pyruvate dehydrogenase E2 component (dihydrolipoyllysine-residue acetyltransferase): aceF (ECDH10B_0095).
Alternative to steps 1-3: Pyruvate => Acetyl-CoA. Pyruvate + CoA + NAD+ <=> Acetyl-CoA + CO2 + NADH + H+ (R00209, EC 1.2.1.104). Catalysed by pyruvate dehydrogenase E1 component: aceE; dihydrolipoyl dehydrogenase: lpd (ECDH10B_0096); pyruvate dehydrogenase E2 component (dihydrolipoyllysine-residue acetyltransferase): aceF. Alternatively: 2 Reduced ferredoxin + Acetyl-CoA + CO2 + 2 H+ <=> 2 Oxidized ferredoxin + Pyruvate + CoA (R01196, EC 1.2.7.1). Catalysed by pyruvate-ferredoxin/flavodoxin oxidoreductase: ydbK (ECDH10B_1502). Alternatively: Pyruvate + CoA + Oxidized flavodoxin <=> Acetyl-CoA + CO2 + Reduced flavodoxin (R10866, EC 1.2.8.1). Catalysed by pyruvate-ferredoxin/flavodoxin oxidoreductase: ydbK.
Step 4: Enzyme N6-(dihydrolipoyl)lysine <=> Enzyme N6-(lipoyl)lysine. Enzyme N6-(dihydrolipoyl)lysine + NAD+ <=> Enzyme N6-(lipoyl)lysine + NADH + H+ (R07618, EC 1.8.1.4). Catalysed by dihydrolipoyl dehydrogenase: lpd.

Lipoic acid biosynthesis, plants and bacteria, octanoyl-ACP => dihydrolipoyl-E2/H (module M00881, complete in this genome):
Step 1: Octanoyl-[acp] => [Lipoyl-carrier protein E2]-N6-octanoyl-L-lysine. Octanoyl-[acp] + Lipoyl-carrier protein E2 <=> [Lipoyl-carrier protein E2]-N6-octanoyl-L-lysine + Acyl-carrier protein (R12427, EC 2.3.1.181). Catalysed by lipoyl(octanoyl) transferase: lipB (ECDH10B_0591), lipB (ECDH10B_0699).
Step 2: [Lipoyl-carrier protein E2]-N6-octanoyl-L-lysine => Enzyme N6-(dihydrolipoyl)lysine. [Lipoyl-carrier protein E2]-N6-octanoyl-L-lysine + [Fe-S] cluster scaffold protein carrying a [4Fe-4S]2+ cluster + 2 S-Adenosyl-L-methionine + 2 Reduced [2Fe-2S] ferredoxin + 8 H+ <=> Enzyme N6-(dihydrolipoyl)lysine + [Fe-S] cluster scaffold protein + 2 Hydrogen sulfide + 4 Fe2+ + 2 L-Methionine + 2 5'-Deoxyadenosine + 2 Oxidized [2Fe-2S] ferredoxin (R12423, EC 2.8.1.8). Catalysed by lipoyl synthase: lipA (ECDH10B_0589), lipA (ECDH10B_0697).
Step 3: From the substrate of step 1: Octanoyl-[acp] => [Glycine cleavage system H]-N6-octanoyl-L-lysine. Octanoyl-[acp] + Glycine cleavage system H <=> [Glycine cleavage system H]-N6-octanoyl-L-lysine + Acyl-carrier protein (R12428, EC 2.3.1.181). Catalysed by lipoyl(octanoyl) transferase: lipB.
Step 4: [Glycine cleavage system H]-N6-octanoyl-L-lysine => Dihydrolipoylprotein. [Glycine cleavage system H]-N6-octanoyl-L-lysine + [Fe-S] cluster scaffold protein carrying a [4Fe-4S]2+ cluster + 2 S-Adenosyl-L-methionine + 2 Reduced [2Fe-2S] ferredoxin + 8 H+ <=> Dihydrolipoylprotein + [Fe-S] cluster scaffold protein + 2 Hydrogen sulfide + 4 Fe2+ + 2 L-Methionine + 2 5'-Deoxyadenosine + 2 Oxidized [2Fe-2S] ferredoxin (R12424, EC 2.8.1.8). Catalysed by lipoyl synthase: lipA.

Glycine cleavage system (module M00621, partly present):
Step 1: Glycine + Lipoylprotein <=> [Protein]-S8-aminomethyldihydrolipoyllysine + CO2 (R03425, EC 1.4.4.2). Catalysed by glycine cleavage system P protein (glycine dehydrogenase): gcvP (ECDH10B_3077).
Step 2: [Protein]-S8-aminomethyldihydrolipoyllysine + Tetrahydrofolate <=> Dihydrolipoylprotein + 5,10-Methylenetetrahydrofolate + Ammonia. Reaction R04125. No gene is listed for this step.
Step 3: Dihydrolipoylprotein <=> Lipoylprotein. Dihydrolipoylprotein + NAD+ <=> Lipoylprotein + NADH + H+ (R03815, EC 1.8.1.4). Catalysed by dihydrolipoyl dehydrogenase: lpd.
Step 4: From the substrate of step 2: Glycine + Tetrahydrofolate => Ammonia + 5,10-Methylenetetrahydrofolate. Glycine + Tetrahydrofolate + NAD+ <=> 5,10-Methylenetetrahydrofolate + Ammonia + CO2 + NADH + H+ (R01221, EC 1.4.1.27). Catalysed by glycine cleavage system P protein (glycine dehydrogenase): gcvP; dihydrolipoyl dehydrogenase: lpd; glycine cleavage system H protein: gcvH (ECDH10B_3078).

Further reactions:
2-Oxoglutarate + Thiamin diphosphate => 3-Carboxy-1-hydroxypropyl-ThPP. 2-Oxoglutarate + Thiamin diphosphate <=> 3-Carboxy-1-hydroxypropyl-ThPP + CO2 (R00621, EC 1.2.4.2). Catalysed by 2-oxoglutarate dehydrogenase E1 component: sucA (ECDH10B_0792).
3-Carboxy-1-hydroxypropyl-ThPP + Enzyme N6-(lipoyl)lysine <=> [Dihydrolipoyllysine-residue succinyltransferase] S-succinyldihydrolipoyllysine + Thiamin diphosphate (R03316, EC 1.2.4.2). Catalysed by 2-oxoglutarate dehydrogenase E1 component: sucA.
[Dihydrolipoyllysine-residue succinyltransferase] S-glutaryldihydrolipoyllysine => Enzyme N6-(dihydrolipoyl)lysine + Glutaryl-CoA. Glutaryl-CoA + Enzyme N6-(dihydrolipoyl)lysine <=> CoA + [Dihydrolipoyllysine-residue succinyltransferase] S-glutaryldihydrolipoyllysine (R02571, EC 2.3.1.61). Catalysed by 2-oxoglutarate dehydrogenase E2 component (dihydrolipoamide succinyltransferase): sucB (ECDH10B_0793).
[Dihydrolipoyllysine-residue succinyltransferase] S-succinyldihydrolipoyllysine => Succinyl-CoA + Enzyme N6-(dihydrolipoyl)lysine. Succinyl-CoA + Enzyme N6-(dihydrolipoyl)lysine <=> CoA + [Dihydrolipoyllysine-residue succinyltransferase] S-succinyldihydrolipoyllysine (R02570, EC 2.3.1.61). Catalysed by 2-oxoglutarate dehydrogenase E2 component (dihydrolipoamide succinyltransferase): sucB.
(R)-Lipoate => Lipoyl-AMP. ATP + (R)-Lipoate <=> Diphosphate + Lipoyl-AMP (R07770, EC 6.3.1.20). Catalysed by lipoate---protein ligase: lplA (ECDH10B_4544).
Octanoic acid => [Lipoyl-carrier protein E2]-N6-octanoyl-L-lysine. ATP + Octanoic acid + Lipoyl-carrier protein E2 <=> [Lipoyl-carrier protein E2]-N6-octanoyl-L-lysine + AMP + Diphosphate (R12429, EC 6.3.1.20). Catalysed by lipoate---protein ligase: lplA.
(R)-Lipoate => Lipoylprotein. ATP + (R)-Lipoate + Glycine cleavage system H <=> Lipoylprotein + AMP + Diphosphate (R12433, EC 6.3.1.20). Catalysed by lipoate---protein ligase: lplA.
Dihydrolipoate => Dihydrolipoyl-AMP. ATP + Dihydrolipoate <=> Dihydrolipoyl-AMP + Diphosphate (R12434). Catalysed by lipoate---protein ligase: lplA.
(R)-Lipoate => Enzyme N6-(lipoyl)lysine. ATP + (R)-Lipoate + Lipoyl-carrier protein E2 <=> Enzyme N6-(lipoyl)lysine + AMP + Diphosphate (R12449, EC 6.3.1.20). Catalysed by lipoate---protein ligase: lplA.

Modules complete in this genome:
Pyruvate oxidation, pyruvate => acetyl-CoA (M00307)
Lipoic acid biosynthesis, plants and bacteria, octanoyl-ACP => dihydrolipoyl-E2/H (M00881)
